One subsystem of AGORA2 Escherichia coli KTE69, a genome-scale metabolic model of Escherichia coli KTE69, version 2.01: 16 reactions and 20 genes.

1. 5aizc decarboxylase, EC 4.1.1.21
   5-amino-1-(5-phospho-D-ribosyl)imidazole-4-carboxylate + H+ -> 5-amino-1-(5-phospho-D-ribosyl)imidazole + CO2  (cytosol)
   Genes: (A1UA_RS20800 and A1UA_RS20795) or A1UA_RS20800 or A1UA_RS20795
   MetaNetX MNXR81638

2. 5-Hydroxyisourate amidohydrolase
   5-Hydroxyisourate + H2O <-> 5-Hydroxy-2-oxo-4-ureido-2,5-dihydro-1H-imidazole-5-carboxylate + H+  (cytosol)
   Genes: A1UA_RS12700 or WP_000126543.1

3. Adenosine Deaminase, EC 3.5.4.4
   Adenosine + H2O + H+ -> Inosine + Ammonium  (cytosol)
   Genes: A1UA_RS17275 or WP_001571489.1
   Rhea 24411; KEGG R01560; MetaNetX MNXR95432

4. Purine-Nucleoside Phosphorylase (Inosine), EC 2.4.2.1, 2.4.2.15
   Inosine + phosphate <-> Hypoxanthine + alpha-D-Ribose 1-phosphate  (cytosol)
   Genes: A1UA_RS24120 or A1UA_RS10520 or (WP_000283882.1 or WP_000224879.1)
   Rhea 27649; KEGG R01863; MetaNetX MNXR103347

5. Purine-Nucleoside Phosphorylase (Deoxyinosine), EC 2.4.2.1, 2.4.2.4
   Deoxyinosine + phosphate <-> 2-Deoxy-D-ribose 1-phosphate + Hypoxanthine  (cytosol)
   Genes: A1UA_RS24120 or A1UA_RS10520 or (WP_000224879.1 or WP_000283882.1)
   Rhea 27753; KEGG R02748; MetaNetX MNXR103348

6. Purine-Nucleoside Phosphorylase (Deoxyadenosine), EC 2.4.2.1
   2-deoxyadenosine + phosphate <-> 2-Deoxy-D-ribose 1-phosphate + Adenine  (cytosol)
   Genes: A1UA_RS24120 or A1UA_RS10520 or (WP_000283882.1 or WP_000224879.1)
   Rhea 27745; KEGG R02557; MetaNetX MNXR103344

7. Purine-Nucleoside Phosphorylase (Deoxyguanosine), EC 2.4.2.1, 2.4.2.4
   Deoxyguanosine + phosphate <-> 2-Deoxy-D-ribose 1-phosphate + Guanine  (cytosol)
   Genes: A1UA_RS24120 or A1UA_RS10520 or (WP_000283882.1 or WP_000224879.1)
   Rhea 27741; KEGG R01969; MetaNetX MNXR103346

8. Guanine Deaminase, EC 3.5.4.3
   Guanine + H2O + H+ -> Ammonium + Xanthine  (cytosol)
   Genes: WP_001571489.1 or A1UA_RS17275
   Rhea 14668; KEGG R01676; MetaNetX MNXR100464

9. Xanthine phosphoribosyltransferase, reversible, EC 2.4.2.22, 2.4.2.8
   Diphosphate + Xanthosine 5-phosphate <-> 5-Phospho-alpha-D-ribose 1-diphosphate + Xanthine  (cytosol)
   Genes: A1UA_RS23395 or A1UA_RS22000 or WP_001291990.1
   MetaNetX MNXR70076

10. Purine-Nucleoside Phosphorylase (Guanosine), EC 2.4.2.1, 2.4.2.15
   Guanosine + phosphate <-> Guanine + alpha-D-Ribose 1-phosphate  (cytosol)
   Genes: A1UA_RS24120 or A1UA_RS10520 or (WP_000224879.1 or WP_000283882.1)
   Rhea 13236; KEGG R02147; MetaNetX MNXR103345

11. Purine nucleoside:orthophosphate ribosyltransferase
   Nebularine + phosphate <-> Purine + alpha-D-Ribose 1-phosphate  (cytosol)
   Genes: WP_000283882.1 or WP_000224879.1

12. adenosine hydrolase, EC 3.2.2.8
   Adenosine + H2O -> Adenine + D-ribose  (cytosol)
   Genes: A1UA_RS23875 or A1UA_RS11685
   MetaNetX MNXR68287

13. allantoinase, EC 3.5.2.5
   Allantoin + H2O -> allantoate + H+  (cytosol)
   Genes: A1UA_RS20850
   MetaNetX MNXR81659

14. 5-Nucleotidase (IMP), EC 3.1.3.5, 3.1.3.99
   H2O + IMP -> Inosine + phosphate  (cytosol)
   Genes: A1UA_RS21010 or A1UA_RS02355
   Rhea 27721; KEGG R01126; MetaNetX MNXR102030

15. ureidoglycolate dehydrogenase, EC 1.1.1.154
   NAD+ + (-)-Ureidoglycolate -> H+ + NADH + Oxalureate  (cytosol)
   Genes: (A1UA_RS20825 or WP_000214543.1) or (A1UA_RS20825 or WP_000214543.1)
   MetaNetX MNXR5296

16. (S)-urdglyc[c]:nad[c]P+ oxidoreductase, EC 1.1.1.154
   NADP+ + (-)-Ureidoglycolate <-> H+ + NADPH + Oxalureate  (cytosol)
   Genes: (WP_000214543.1 or A1UA_RS20825) or (WP_000214543.1 or A1UA_RS20825)
   MetaNetX MNXR6856

Subsystem: Purine catabolism